# Arginine and proline metabolism - Paenibacillus sp. Y412MC10
KEGG pathway gym00330
Organism: Paenibacillus sp. Y412MC10 (Prokaryotes > Bacteria > Bacilli > Paenibacillus)
Derived from the reference map by orthology, which does not show that the pathway is active here.
Class: Metabolism > Amino acid metabolism

Polyamine biosynthesis, arginine => agmatine => putrescine => spermidine (module M00133, complete in this genome)
1. L-Arginine => Agmatine. L-Arginine <=> Agmatine + CO2 (R00566, EC 4.1.1.19). Catalysed by arginine decarboxylase: GYMC10_1902.
2. Agmatine => Putrescine. Agmatine + H2O <=> Putrescine + Urea (R01157, EC 3.5.3.11). Catalysed by agmatinase: GYMC10_0102.
3. New starting compound: S-Adenosyl-L-methionine => S-Adenosylmethioninamine. S-Adenosyl-L-methionine + H+ <=> S-Adenosylmethioninamine + CO2 (R00178, EC 4.1.1.50). Catalysed by S-adenosylmethionine decarboxylase: GYMC10_1515, GYMC10_5163.
4. S-Adenosylmethioninamine + Putrescine => Spermidine. S-Adenosylmethioninamine + Putrescine <=> 5'-Methylthioadenosine + Spermidine (R01920, EC 2.5.1.16). Catalysed by spermidine synthase: GYMC10_0101.

Proline metabolism (module M00972, complete in this genome)
1. L-Ornithine <=> L-Glutamate 5-semialdehyde. L-Ornithine + 2-Oxoglutarate <=> L-Glutamate 5-semialdehyde + L-Glutamate (R00667, EC 2.6.1.13). Catalysed by ornithine--oxo-acid transaminase: GYMC10_1997.
2. L-Glutamate 5-semialdehyde <=> (S)-1-Pyrroline-5-carboxylate. L-Glutamate 5-semialdehyde <=> (S)-1-Pyrroline-5-carboxylate + H2O (R03314). Non-enzymatic.
3. (S)-1-Pyrroline-5-carboxylate <=> L-Proline. L-Proline + NAD+ <=> (S)-1-Pyrroline-5-carboxylate + NADH + H+ (R01248, EC 1.5.1.2). Catalysed by pyrroline-5-carboxylate reductase: GYMC10_2268. Alternatively: L-Proline + NADP+ <=> (S)-1-Pyrroline-5-carboxylate + NADPH + H+ (R01251, EC 1.5.1.2). Catalysed by pyrroline-5-carboxylate reductase: GYMC10_2268.
4. L-Proline => (S)-1-Pyrroline-5-carboxylate. L-Proline + Quinone <=> (S)-1-Pyrroline-5-carboxylate + Hydroquinone (R01253, EC 1.5.5.2). Catalysed by proline dehydrogenase: GYMC10_0428, GYMC10_1334.

Proline biosynthesis, glutamate => proline (module M00015, complete in this genome)
1. L-Glutamate => L-Glutamyl 5-phosphate. ATP + L-Glutamate <=> ADP + L-Glutamyl 5-phosphate (R00239, EC 2.7.2.11). Catalysed by glutamate 5-kinase: GYMC10_2270.
2. L-Glutamyl 5-phosphate => L-Glutamate 5-semialdehyde. L-Glutamate 5-semialdehyde + Orthophosphate + NADP+ <=> L-Glutamyl 5-phosphate + NADPH + H+ (R03313, EC 1.2.1.41). Catalysed by glutamate-5-semialdehyde dehydrogenase: GYMC10_2269.
3. L-Glutamate 5-semialdehyde <=> (S)-1-Pyrroline-5-carboxylate. L-Glutamate 5-semialdehyde <=> (S)-1-Pyrroline-5-carboxylate + H2O (R03314). Non-enzymatic.
4. (S)-1-Pyrroline-5-carboxylate <=> L-Proline. Reaction R01251 (GYMC10_2268), as in step 3 of module M00972.

GABA biosynthesis, eukaryotes, putrescine => GABA (module M00135, complete in this genome)
1. Putrescine => N-Acetylputrescine. Reaction R01156. No gene is listed for this step.
2. N-Acetylputrescine => N4-Acetylaminobutanal. N-Acetylputrescine + H2O + Oxygen <=> N4-Acetylaminobutanal + Ammonia + Hydrogen peroxide (R04025, EC 1.4.3.4). Catalysed by monoamine oxidase: GYMC10_0703.
3. N4-Acetylaminobutanal => 4-Acetamidobutanoate. N4-Acetylaminobutanal + NAD+ + H2O <=> 4-Acetamidobutanoate + NADH + H+ (R05050, EC 1.2.1.3). Catalysed by aldehyde dehydrogenase (NAD+): GYMC10_5434.
4. 4-Acetamidobutanoate => 4-Aminobutanoate. Reaction R01987. No gene is listed for this step.

Further reactions
- L-Glutamate 5-semialdehyde => L-Glutamate. L-Glutamate 5-semialdehyde + NADP+ + H2O <=> L-Glutamate + NADPH + H+ (R13148, EC 1.2.1.88). Catalysed by 1-pyrroline-5-carboxylate dehydrogenase: GYMC10_0427.
- L-Arginine => L-Ornithine. L-Arginine + H2O <=> L-Ornithine + Urea (R00551, EC 3.5.3.1). Catalysed by arginase: GYMC10_1998, GYMC10_3530.
- N(omega)-Hydroxyarginine => Nitric oxide. 2 N(omega)-Hydroxyarginine + Reduced flavodoxin + 2 Oxygen <=> 2 L-Citrulline + 2 Nitric oxide + Oxidized flavodoxin + 2 H2O (R11713, EC 1.14.14.47). Catalysed by nitric-oxide synthase, bacterial: GYMC10_4638.
- 4-Guanidinobutanamide => 4-Guanidinobutanoate. 4-Guanidinobutanamide + H2O <=> 4-Guanidinobutanoate + Ammonia (R03180, EC 3.5.1.4). Catalysed by amidase: GYMC10_2984, GYMC10_3900, GYMC10_6044.
- L-Arginine => N(omega)-Hydroxyarginine. 2 L-Arginine + 2 Reduced flavodoxin + 2 Oxygen <=> 2 N(omega)-Hydroxyarginine + 2 Oxidized flavodoxin + 2 H2O (R11712, EC 1.14.14.47). Catalysed by nitric-oxide synthase, bacterial: GYMC10_4638.
- 4-Aminobutyraldehyde => 4-Aminobutanoate. 4-Aminobutyraldehyde + NADP+ + H2O <=> 4-Aminobutanoate + NADPH + H+ (R01986, EC 1.2.1.3). Catalysed by aldehyde dehydrogenase (NAD+): GYMC10_5434.
- 4-Aminobutyraldehyde => 4-Aminobutanoate. 4-Aminobutyraldehyde + NAD+ + H2O <=> 4-Aminobutanoate + NADH + H+ (R02549, EC 1.2.1.3). Catalysed by aldehyde dehydrogenase (NAD+): GYMC10_5434.
- Putrescine => N-Acetylputrescine. Acetyl-CoA + Putrescine <=> CoA + N-Acetylputrescine (R01154, EC 2.3.1.57). Catalysed by diamine N-acetyltransferase: GYMC10_2553, GYMC10_4426.
- Creatinine <=> Creatine. Creatinine + H2O <=> Creatine (R01884, EC 3.5.2.10). Catalysed by creatinine amidohydrolase: GYMC10_4833.
- Creatinine => N-Methylhydantoin. Creatinine + H2O <=> N-Methylhydantoin + Ammonia (R02922, EC 3.5.4.21). Catalysed by cytosine/creatinine deaminase: GYMC10_3398.
- L-Glutamate 5-semialdehyde => L-Glutamate. L-Glutamate 5-semialdehyde + NAD+ + H2O <=> L-Glutamate + NADH + H+ (R00245, EC 1.2.1.88). Catalysed by 1-pyrroline-5-carboxylate dehydrogenase: GYMC10_0427.
- (S)-1-Pyrroline-5-carboxylate => L-Glutamate. (S)-1-Pyrroline-5-carboxylate + NAD+ + 2 H2O <=> L-Glutamate + NADH + H+ (R00707, EC 1.2.1.88). Catalysed by 1-pyrroline-5-carboxylate dehydrogenase: GYMC10_0427.
- L-1-Pyrroline-3-hydroxy-5-carboxylate => Hydroxyproline. Hydroxyproline + NAD+ <=> L-1-Pyrroline-3-hydroxy-5-carboxylate + NADH + H+ (R03291, EC 1.5.1.2). Catalysed by pyrroline-5-carboxylate reductase: GYMC10_2268.
- L-1-Pyrroline-3-hydroxy-5-carboxylate => Hydroxyproline. Hydroxyproline + NADP+ <=> L-1-Pyrroline-3-hydroxy-5-carboxylate + NADPH + H+ (R03293, EC 1.5.1.2). Catalysed by pyrroline-5-carboxylate reductase: GYMC10_2268.
- L-4-Hydroxyglutamate semialdehyde => L-erythro-4-Hydroxyglutamate. L-erythro-4-Hydroxyglutamate + NADH + H+ <=> L-4-Hydroxyglutamate semialdehyde + NAD+ + H2O (R05051, EC 1.2.1.88). Catalysed by 1-pyrroline-5-carboxylate dehydrogenase: GYMC10_0427.
- L-1-Pyrroline-3-hydroxy-5-carboxylate => L-erythro-4-Hydroxyglutamate. L-1-Pyrroline-3-hydroxy-5-carboxylate + NAD+ + 2 H2O <=> L-erythro-4-Hydroxyglutamate + NADH + H+ (R04444, EC 1.2.1.88). Catalysed by 1-pyrroline-5-carboxylate dehydrogenase: GYMC10_0427.
- L-1-Pyrroline-3-hydroxy-5-carboxylate => L-erythro-4-Hydroxyglutamate. L-1-Pyrroline-3-hydroxy-5-carboxylate + NADP+ + 2 H2O <=> L-erythro-4-Hydroxyglutamate + NADPH + H+ (R04445, EC 1.2.1.88). Catalysed by 1-pyrroline-5-carboxylate dehydrogenase: GYMC10_0427.
- Peptide => L-Proline. Peptide + H2O <=> L-Proline + Peptide (R00135, EC 3.4.11.5). Catalysed by proline iminopeptidase: GYMC10_0235.

Modules complete in this genome
- Polyamine biosynthesis, arginine => agmatine => putrescine => spermidine (M00133)
- GABA biosynthesis, eukaryotes, putrescine => GABA (M00135)
- Proline biosynthesis, glutamate => proline (M00015)
- Proline degradation, proline => glutamate (M00970)
- Proline metabolism (M00972)
